model_updatedBiggDatabase (BioSystemsUM/bit-analysis): Reactions with no subsystem (part 6 of 6)
Organism: an organism or community that the file does not name
842 reactions and 465 genes.

reaction | equation | compartment | EC | gene rule | PMID
CU1Opp__cytop: 4.0cu p+4.0h p+o2 p→4.0cu2 p+2.0h2o p | o2 p O2 O2 + 4 h p H+ + 4 cu p Cu+ -> 4 cu2 p Copper + 2 h2o p H2O H2O | periplasm | - | YP_177882 | -
pa2_ST__cytop: 14.0pa140 p+76.0pa160 p+4.0pa161 p+2.0pa180 p+3.0pa181 p⇌2.0pa2 ST p | 2 pa180 p 1,2-dioctadecanoyl-sn-glycerol 3-phosphate + 14 pa140 p 1,2-ditetradecanoyl-sn-glycerol 3-phosphate + 4 pa161 p 1,2-dihexadec-9-enoyl-sn-glycerol 3-phosphate + 3 pa181 p 1,2-dioctadec-11-enoyl-sn-glycerol 3-phosphate + 76 pa160 p 1,2-dihexadecanoyl-sn-glycerol 3-phosphate <-> 2 pa2_ST_p_Membrane phosphatidate mixture | periplasm | - | - | -
pg2_ST__cytop: 14.0pg140 p+76.0pg160 p+4.0pg161 p+2.0pg180 p+3.0pg181 p⇌2.0pg2 ST p | 4 pg161 p Phosphatidylglycerol (dihexadec-9-enoyl, n-C16:1) + 76 pg160 p Phosphatidylglycerol (dihexadecanoyl, n-C16:0) + 3 pg181 p Phosphatidylglycerol (dioctadec-11-enoyl, n-C18:1) + 14 pg140 p Phosphatidylglycerol (ditetradecanoyl, n-C14:0) + 2 pg180 p Phosphatidylglycerol (dioctadecanoyl, n-C18:0) <-> 2 pg2_ST_p_Membrane phosphatidylglycerol mixture | periplasm | - | - | -
THRA__cytop: thr L c→acald c+gly c | thr L c L-Threonine -> acald c Acetaldehyde + gly c Glycine | cytosol | 4.1.2.5, 4.1.2.48 | NP_218285 or NP_216057 | -
ACM6PH__cytop: acmum6p c+h2o c→acgam6p c+lac D c | h2o c H2O H2O + acmum6p c N-acetylmuramate 6-phosphate -> lac D c D-Lactate + acgam6p c N-Acetyl-D-glucosamine 6-phosphate | cytosol | 4.2.1.126 | - | -
AGDC__cytop: acgam6p c+h2o c→ac c+gam6p c | h2o c H2O H2O + acgam6p c N-Acetyl-D-glucosamine 6-phosphate -> ac c Acetate + gam6p c D-Glucosamine 6-phosphate | cytosol | 3.5.1.25 | NP_217698 | -
ACODA_1__cytop: acorn c+h2o c→ac c+orn L c | acorn c N2-Acetyl-L-ornithine + h2o c H2O H2O -> ac c Acetate + orn__L_c_L Ornithine C5H13N2O2 | cytosol | 3.5.1.14, 3.5.1.16 | NP_215085 | -
LACZpp__cytop: h2o p+lcts p→gal p+glc D p | lcts p Lactose C12H22O11 + h2o p H2O H2O -> gal p D-Galactose + glc D p D-Glucose | periplasm | 3.2.1.108, 3.2.1.23 | NP_216582 | -
MLDCP1Bpp__cytop: h2o p+murein4p4p p→ala D p+murein4p3p p | h2o p H2O H2O + murein4p4p p Two linked disacharide tetrapeptide murein units (uncrosslinked, middle of chain) -> ala D p D-Alanine + murein4p3p p Two linked disacharide tetrapeptide and tripeptide murein units (uncrosslinked, middle of chain) | periplasm | 3.4.17.13 | - | -
MLDCP2Bpp__cytop: h2o p+murein4p3p p→ala D p+murein3p3p p | murein4p3p p Two linked disacharide tetrapeptide and tripeptide murein units (uncrosslinked, middle of chain) + h2o p H2O H2O -> ala D p D-Alanine + murein3p3p p Two linked disacharide tripeptide murein units (uncrosslinked, middle of chain) | periplasm | 3.4.17.13 | - | -
BPNT__cytop: h2o c+pap c→amp c+pi c | pap c Adenosine 3',5'-bisphosphate + h2o c H2O H2O -> amp c AMP C10H12N5O7P + pi c Phosphate | cytosol | 3.1.3.97, 3.1.3.7 | - | -
NTPP2__cytop: gtp c+h2o c→gmp c+h c+ppi c | h2o c H2O H2O + gtp c GTP C10H12N5O14P3 -> h c H+ + gmp c GMP C10H12N5O8P + ppi c Diphosphate | cytosol | 3.6.1.8, 3.6.1.9 | NP_217084 | -
PRMICI__cytop: prfp c⇌prlp c | prfp c 1-(5-Phosphoribosyl)-5-[(5-phosphoribosylamino)methylideneamino]imidazole-4-carboxamide <-> prlp c 5-[(5-phospho-1-deoxyribulos-1-ylamino)methylideneamino]-1-(5-phosphoribosyl)imidazole-4-carboxamide | cytosol | 5.3.1.16 | NP_218060 or NP_216882 | -
URCN__cytop: h2o c+urcan c⇌4izp c | urcan c Urocanate C6H5N2O2 + h2o c H2O H2O -> 4izp c 4-Imidazolone-5-propanoate | cytosol | 4.2.1.49 | - | - Closed in the default model.
FACOAE100__cytop: dcacoa c+h2o c→coa c+dca c+h c | dcacoa c Decanoyl-CoA (n-C10:0CoA) + h2o c H2O H2O -> h c H+ + dca c Decanoate (n-C10:0) + coa c Coenzyme A | cytosol | 3.1.2.2 | NP_217276 or YP_177694 | -
ACKVAL__cytop: adp c+ib p c→atp c+2mpa c | adp c ADP C10H12N5O10P2 + ib p c Isobutyryl phosphate -> 2mpa c 2 methylpropanoic acid + atp c ATP C10H12N5O13P3 | cytosol | - | NP_215963 | -
RNDR1b__cytop: adp c+grxrd c→dadp c+grxox c+h2o c | adp c ADP C10H12N5O10P2 + grxrd c Glutaredoxin (reduced) -> grxox c Glutaredoxin (oxidized) + dadp c DADP C10H12N5O9P2 + h2o c H2O H2O | cytosol | - | - | -
CPMPS__cytop: gtp c+h2o c→cpmp c+ppi c | h2o c H2O H2O + gtp c GTP C10H12N5O14P3 -> ppi c Diphosphate + cpmp c Cyclic pyranopterin monophosphate | cytosol | 4.1.99.18 | NP_217834 and NP_216491 and NP_218021 and NP_218183 and NP_215962 | -
AMPTASEPG__cytop: h2o c+progly c→gly c+pro L c | progly c L-Prolinylglycine + h2o c H2O H2O -> pro L c L-Proline + gly c Glycine | cytosol | - | NP_217785 | -
PROLPPOATPG160__cytop: pg160 c+glyceryl prolpp c→2agpg160 c+diglyceride prolpp c | glyceryl prolpp c Glyceryl Braun prolipoprotein + pg160 c Phosphatidylglycerol (dihexadecanoyl, n-C16:0) -> diglyceride prolpp c Diglyceride Braun prolipoprotein + 2agpg160 c 2-Acyl-sn-glycero-3-phosphoglycerol (n-C16:0) | cytosol | - | - | -
GALK2__cytop: atp c+a gal D c→adp c+gal1p c+h c | a gal D c Alpha D galactose + atp c ATP C10H12N5O13P3 -> adp c ADP C10H12N5O10P2 + h c H+ + gal1p c Alpha-D-Galactose 1-phosphate | cytosol | - | NP_214687 | -
GTPCII__cytop: gtp c+3.0h2o c→for c+2.0h c+ppi c+25dhpp c | 3 h2o c H2O H2O + gtp c GTP C10H12N5O14P3 -> for c Formate + 2 h c H+ + ppi c Diphosphate + 25dhpp c 2 5 Diamino 6 hydroxy 4 5 phosphoribosylamino pyrimidine C9H14N5O8P | cytosol | - | NP_215411 or NP_215917 | -
DHORD2__cytop: dhor S c+q8 c→orot c+q8h2 c | dhor S c (S)-Dihydroorotate + q8 c Ubiquinone-8 -> q8h2 c Ubiquinol-8 + orot c Orotate C5H3N2O4 | cytosol | - | NP_216238 | -
GPDDA4__cytop: g3pg c+h2o c→glyc c+glyc3p c+h c | h2o c H2O H2O + g3pg c Glycerophosphoglycerol -> h c H+ + glyc c Glycerol + glyc3p c Glycerol 3-phosphate | cytosol | 3.1.4.46 | NP_216903 | -
MOAT3C_2__cytop: ckdo c+phphhlipa c→cmp c+h c+icolipa c | phphhlipa c Phospho-heptosyl-phospho-heptosyl-heptosyl-kdo2-lipidA + ckdo c CMP-3-deoxy-D-manno-octulosonate -> icolipa c Inner core oligosaccharide lipid A (E coli) + h c H+ + cmp c CMP C9H12N3O8P | cytosol | - | - | -
MI1PP__cytop: h2o c+mi1p D c→inost c+pi c | h2o c H2O H2O + mi1p D c 1D-myo-Inositol 1-phosphate -> pi c Phosphate + inost c Myo-Inositol | cytosol | 3.1.3.25 | NP_215845 | -
FACOAE80__cytop: h2o c+occoa c→coa c+h c+octa c | occoa c Octanoyl-CoA (n-C8:0CoA) + h2o c H2O H2O -> octa c Octanoate (n-C8:0) + h c H+ + coa c Coenzyme A | cytosol | - | NP_217276 or YP_177694 | -
FRUK__cytop: atp c+f1p c→adp c+fdp c+h c | f1p c D-Fructose 1-phosphate + atp c ATP C10H12N5O13P3 -> adp c ADP C10H12N5O10P2 + h c H+ + fdp c D-Fructose 1,6-bisphosphate | cytosol | 2.7.1.56 | NP_216781 | -
FACOAE120__cytop: ddcacoa c+h2o c→coa c+ddca c+h c | ddcacoa c Dodecanoyl-CoA (n-C12:0CoA) + h2o c H2O H2O -> h c H+ + ddca c Dodecanoate (n-C12:0) + coa c Coenzyme A | cytosol | 3.1.2.2 | NP_217276 or YP_177694 | -
4PCPpp__cytop: LalaDgluMdapDala p+h2o p→LalaDgluMdap p+ala D p | LalaDgluMdapDala p L-alanine-D-glutamate-meso-2,6-diaminoheptanedioate-D-alanine + h2o p H2O H2O -> ala D p D-Alanine + LalaDgluMdap p L-alanine-D-glutamate-meso-2,6-diaminoheptanedioate | periplasm | - | - | -
FABM1__cytop: 2thdeacp c⇌2chdeacp c | 2thdeacp c Trans Hexadec 2 enoyl acyl carrier protein <-> 2chdeacp c Cis Hexadec 2 enoyl acyl carrier protein | cytosol | - | - | -
CTECOAI8_copy2__cytop: odecoa c→od2coa c | odecoa c Octadecenoyl-CoA (n-C18:1CoA) -> od2coa c Trans-Octadec-2-enoyl-CoA | cytosol | 5.3.3.8 | YP_178004 | -
D5KGPA__cytop: d5kgp c→dhap c+msa c | d5kgp c 2-Deoxy-5-keto-D-gluconic acid 6-phosphate -> dhap c Dihydroxyacetone phosphate + msa c Malonate semialdehyde | cytosol | 4.1.2.29 | - | -
CLPNH181pp__cytop: clpn181 p+h2o p→h p+pa181 p+pg181 p | clpn181 p Cardiolipin (tetraoctadec-11-enoyl, n-C18:1) + h2o p H2O H2O -> pg181 p Phosphatidylglycerol (dioctadec-11-enoyl, n-C18:1) + pa181 p 1,2-dioctadec-11-enoyl-sn-glycerol 3-phosphate + h p H+ | periplasm | - | - | -
MALT__cytop: h2o c+malt c→2.0glc D c | h2o c H2O H2O + malt c Maltose C12H22O11 -> 2 glc D c D-Glucose | cytosol | 3.2.1.20 | NP_217990 | -
GPDDA1__cytop: g3pc c+h2o c→chol c+glyc3p c+h c | g3pc c Sn-Glycero-3-phosphocholine + h2o c H2O H2O -> h c H+ + glyc3p c Glycerol 3-phosphate + chol c Choline C5H14NO | cytosol | 3.1.4.46, 3.1.4.2 | NP_216903 | -
GMAND__cytop: gdpmann c→gdpddman c+h2o c | gdpmann c GDP-D-mannose -> gdpddman c GDP-4-dehydro-6-deoxy-D-mannose + h2o c H2O H2O | cytosol | 4.2.1.47 | NP_216520 or NP_217794 or NP_218371 | -
GDMANE__cytop: gdpddman c→gdpofuc c | gdpddman c GDP-4-dehydro-6-deoxy-D-mannose -> gdpofuc c GDP-4-oxo-L-fucose | cytosol | - | YP_177870 | -
GUR1PPpp__cytop: glcur1p p+h2o p→glcur p+pi p | glcur1p p D-Glucuronate 1-phosphate + h2o p H2O H2O -> glcur p D-Glucuronate + pi p Phosphate | periplasm | - | - | -
HMPK1__cytop: 4ahmmp c+atp c→4ampm c+adp c+h c | 4ahmmp c 4-Amino-5-hydroxymethyl-2-methylpyrimidine + atp c ATP C10H12N5O13P3 -> adp c ADP C10H12N5O10P2 + h c H+ + 4ampm c 4-Amino-2-methyl-5-phosphomethylpyrimidine | cytosol | 2.7.1.49 | NP_216390 | -
MCTP2App__cytop: murein5p5p5p p→2.0ala D p+murein5px4px4p p | murein5p5p5p p Three linked disacharide pentapeptide murein units (uncrosslinked, middle of chain) -> 2 ala D p D-Alanine + murein5px4px4p p Three disacharide linked murein units (pentapeptide crosslinked tetrapeptide (A2pm->D-ala) tetrapeptide corsslinked tetrapeptide (A2pm->D-ala)) (middle of chain) | periplasm | - | NP_217351 | -
XYLK__cytop: atp c+xylu D c→adp c+h c+xu5p D c | xylu D c D-Xylulose + atp c ATP C10H12N5O13P3 -> adp c ADP C10H12N5O10P2 + h c H+ + xu5p D c D-Xylulose 5-phosphate | cytosol | 2.7.1.17 | NP_217343 or NP_217731 | -
ACGAM1PPpp__cytop: acgam1p p+h2o p→acgam p+pi p | h2o p H2O H2O + acgam1p p N-Acetyl-D-glucosamine 1-phosphate -> acgam p N-Acetyl-D-glucosamine + pi p Phosphate | periplasm | 3.1.3.10 | - | -
ACGAL1PPpp__cytop: acgal1p p+h2o p→acgal p+pi p | h2o p H2O H2O + acgal1p p N-Acetyl-D-galactosamine 1-phosphate -> acgal p N-Acetyl-D-galactosamine + pi p Phosphate | periplasm | 3.1.3.10 | - | -
AMPTASECG__cytop: cgly c+h2o c→cys L c+gly c | cgly c Cys Gly C5H10N2O3S + h2o c H2O H2O -> gly c Glycine + cys L c L-Cysteine | cytosol | 3.4.13.18, 3.4.11.2, 3.4.11.1, 3.4.11.23 | NP_217785 | -
CLPNH141pp__cytop: clpn141 p+h2o p→h p+pa141 p+pg141 p | h2o p H2O H2O + clpn141 p Cardiolipin (tetratetradec-7-enoyl, n-C14:1) -> pa141 p 1,2-ditetradec-7-enoyl-sn-glycerol 3-phosphate + h p H+ + pg141 p Phosphatidylglycerol (ditetradec-7-enoyl, n-C14:1) | periplasm | - | - | -
IPPMIa__cytop: 3c2hmp c⇌2ippm c+h2o c | 3c2hmp c 3-Carboxy-2-hydroxy-4-methylpentanoate <-> 2ippm c 2-Isopropylmaleate + h2o c H2O H2O | cytosol | 4.2.1.33 | NP_215817 and NP_216406 | -
IPPMIb__cytop: 2ippm c+h2o c⇌3c3hmp c | 2ippm c 2-Isopropylmaleate + h2o c H2O H2O <-> 3c3hmp c 3-Carboxy-3-hydroxy-4-methylpentanoate | cytosol | 4.2.1.33 | NP_215817 and NP_216406 | -
DHACOAH__cytop: 23dhacoa c+h2o c→3hadpcoa c | 23dhacoa c 2,3-dehydroadipyl-CoA + h2o c H2O H2O -> 3hadpcoa c (3S)-3-Hydroxyadipyl-CoA | cytosol | 4.2.1.17 | YP_178004 | -
MLDCP2App__cytop: h2o p+murein5p5p p→alaala p+murein5p3p p | murein5p5p p Two linked disacharide pentapeptide murein units (uncrosslinked, middle of chain) + h2o p H2O H2O -> murein5p3p p Two linked disacharide pentapeptide and tripeptide murein units (uncrosslinked, middle of chain) + alaala p D-Alanyl-D-alanine | periplasm | 3.4.17.13 | - | -
FACOAE141__cytop: h2o c+tdecoa c→coa c+h c+ttdcea c | tdecoa c Tetradecenoyl-CoA (n-C14:1CoA) + h2o c H2O H2O -> h c H+ + ttdcea c Tetradecenoate (n-C14:1) + coa c Coenzyme A | cytosol | - | NP_217276 or YP_177694 | -
DHQS__cytop: 2dda7p c→3dhq c+pi c | 2dda7p c 2-Dehydro-3-deoxy-D-arabino-heptonate 7-phosphate -> pi c Phosphate + 3dhq c 3-Dehydroquinate | cytosol | 4.2.3.4 | NP_216969 | -
PDXPP__cytop: h2o c+pdx5p c→pi c+pydxn c | pdx5p c Pyridoxine 5'-phosphate + h2o c H2O H2O -> pi c Phosphate + pydxn c Pyridoxine | cytosol | 3.1.3.74 | YP_177617 | -
GPDDA5__cytop: g3pi c+h2o c→glyc3p c+h c+inost c | g3pi c Sn-Glycero-3-phospho-1-inositol + h2o c H2O H2O -> h c H+ + glyc3p c Glycerol 3-phosphate + inost c Myo-Inositol | cytosol | 3.1.4.44 | NP_216903 | -
FE3DHBZR__cytop: fe3dhbzs c→23dhbzs c+fe3 c | fe3dhbzs c Ferric 2,3-dihydroxybenzoylserine -> fe3 c Iron (Fe3+) + 23dhbzs c 2,3-dihydroxybenzoylserine | cytosol | - | - | -
DHBSH__cytop: 23dhbzs c+h2o c→23dhb c+ser L c | 23dhbzs c 2,3-dihydroxybenzoylserine + h2o c H2O H2O -> 23dhb c 2,3-Dihydroxybenzoate + ser L c L-Serine | cytosol | - | - | -
SERTRS2__cytop: atp c+ser L c+trnasecys c→amp c+ppi c+sertrna sec c | ser L c L-Serine + trnasecys c TRNA(SeCys) + atp c ATP C10H12N5O13P3 -> amp c AMP C10H12N5O7P + ppi c Diphosphate + sertrna sec c L-Seryl-tRNA(Sec) | cytosol | 6.1.1.11 | YP_177813 | -
SERD_L__cytop: ser L c→nh4 c+pyr c | ser L c L-Serine -> pyr c Pyruvate + nh4 c Ammonium | cytosol | 4.3.1.15, 4.3.1.19, 4.3.1.17 | NP_214912 | -
TAG1PK__cytop: atp c+tag1p D c→adp c+h c+tagdp D c | tag1p D c D-Tagatose-1-phosphate + atp c ATP C10H12N5O13P3 -> adp c ADP C10H12N5O10P2 + h c H+ + tagdp D c D-Tagatose 1,6-biphosphate | cytosol | - | NP_216781 | -
2HH24DDH1_copy2__cytop: h2o c+2hh24dd c⇌24dhhed c | 2hh24dd c 2-Hydroxyhepta-2-4-dienedioate + h2o c H2O H2O <-> 24dhhed c 2,4-Dihydroxyhept-2-enedioate | cytosol | - | NP_214899 | -
FACOAE60__cytop: h2o c+hxcoa c→coa c+h c+hxa c | hxcoa c Hexanoyl-CoA (n-C6:0CoA) + h2o c H2O H2O -> hxa c Hexanoate (n-C6:0) + h c H+ + coa c Coenzyme A | cytosol | - | NP_217276 or YP_177694 | -
ACGAMK__cytop: acgam c+atp c→acgam6p c+adp c+h c | acgam c N-Acetyl-D-glucosamine + atp c ATP C10H12N5O13P3 -> adp c ADP C10H12N5O10P2 + h c H+ + acgam6p c N-Acetyl-D-glucosamine 6-phosphate | cytosol | 2.7.1.59 | NP_217415 | -
CLPNH161pp__cytop: clpn161 p+h2o p→h p+pa161 p+pg161 p | h2o p H2O H2O + clpn161 p Cardiolipin (tetrahexadec-9-enoyl, n-C16:1) -> pg161 p Phosphatidylglycerol (dihexadec-9-enoyl, n-C16:1) + pa161 p 1,2-dihexadec-9-enoyl-sn-glycerol 3-phosphate + h p H+ | periplasm | - | - | -
OHEDH__cytop: h2o c+2ohed c→24dhhed c | 2ohed c 2-Oxohept-3-ene-1,7-dioate + h2o c H2O H2O -> 24dhhed c 2,4-Dihydroxyhept-2-enedioate | cytosol | - | NP_214899 | -
CLPNH180pp__cytop: clpn180 p+h2o p→h p+pa180 p+pg180 p | clpn180 p Cardiolipin (tetraoctadecanoyl, n-C18:0) + h2o p H2O H2O -> pa180 p 1,2-dioctadecanoyl-sn-glycerol 3-phosphate + h p H+ + pg180 p Phosphatidylglycerol (dioctadecanoyl, n-C18:0) | periplasm | - | - | -
3KGK__cytop: 3dhguln c+atp c→3dhgulnp c+adp c+h c | 3dhguln c 3-Dehydro-L-gulonate + atp c ATP C10H12N5O13P3 -> adp c ADP C10H12N5O10P2 + h c H+ + 3dhgulnp c 3-keto-L-gulonate-6-phosphate | cytosol | 2.7.1.53 | NP_217343 | -
FABM2__cytop: 2tocdacp c⇌2cocdacp c | 2tocdacp c Trans Octadec 2 enoyl acyl carrier protein <-> 2cocdacp c Cis Octadec 2 enoyl acyl carrier protein | cytosol | - | - | -
UDCPDPpp__cytop: h2o p+udcpdp p→h p+pi p+udcpp p | udcpdp p Undecaprenyl diphosphate + h2o p H2O H2O -> h p H+ + udcpp p Undecaprenyl phosphate + pi p Phosphate | periplasm | - | NP_216301 | -
GTPCI__cytop: gtp c+h2o c→ahdt c+for c+h c | h2o c H2O H2O + gtp c GTP C10H12N5O14P3 -> for c Formate + h c H+ + ahdt c 2-Amino-4-hydroxy-6-(erythro-1,2,3-trihydroxypropyl)dihydropteridine triphosphate | cytosol | 3.5.4.16 | NP_215173 | -
unkFol__cytop: ahdt c+2.0h2o c→dhnpt c+h c+pi c+ppi c | ahdt c 2-Amino-4-hydroxy-6-(erythro-1,2,3-trihydroxypropyl)dihydropteridine triphosphate + 2 h2o c H2O H2O -> pi c Phosphate + h c H+ + dhnpt c Dihydroneopterin + ppi c Diphosphate | cytosol | - | - | -
DNTPPA__cytop: ahdt c+h2o c→dhpmp c+h c+ppi c | ahdt c 2-Amino-4-hydroxy-6-(erythro-1,2,3-trihydroxypropyl)dihydropteridine triphosphate + h2o c H2O H2O -> h c H+ + ppi c Diphosphate + dhpmp c Dihydroneopterin monophosphate | cytosol | 3.6.1.67 | NP_217084 | -
DNMPPA__cytop: dhpmp c+h2o c→dhnpt c+pi c | h2o c H2O H2O + dhpmp c Dihydroneopterin monophosphate -> pi c Phosphate + dhnpt c Dihydroneopterin | cytosol | - | - | -
ATPM__cytop: atp c+h2o c→adp c+h c+pi c | atp c ATP C10H12N5O13P3 + h2o c H2O H2O -> pi c Phosphate + adp c ADP C10H12N5O10P2 + h c H+ | cytosol | 3.6.3.50, 3.6.3.51, 3.6.3.53, 3.6.3.54, 3.6.3.52, 3.6.1.15, 3.6.3.9, 3.6.3.8, 3.6.3.6, 3.6.3.7, 3.6.3.1, 3.6.3.5, 3.6.3.3, 3.6.3.4, 3.6.3.2, 3.6.3.10, 3.6.3.11, 3.6.3.12, 3.6.3.14, 3.6.3.15, 3.6.3.16, 3.6.3.17, 3.6.3.18, 3.6.3.19, 3.6.4.8, 3.6.4.7, 3.6.4.6, 3.6.4.5, 3.6.4.9, 3.6.3.20, 3.6.4.4, 3.6.3.21, 3.6.4.3, 3.6.3.22, 3.6.4.2, 3.6.4.1, 3.6.3.23, 3.6.3.24, 3.6.3.25, 3.6.3.26, 3.6.3.27, 3.6.3.28, 3.6.3.29, 3.6.3.31, 3.6.3.30, 3.6.3.32, 3.6.3.34, 3.6.3.33, 3.6.3.35, 3.6.3.36, 3.6.3.37, 3.6.3.38, 3.6.3.39, 3.6.1.8, 3.6.1.3, 3.6.3.40, 3.6.3.41, 3.6.4.10, 3.6.3.42, 3.6.3.43, 3.6.4.11, 3.6.1.5, 3.6.3.44, 3.6.4.12, 3.6.4.13, 3.6.3.46, 3.6.3.47, 3.6.3.48, 3.6.3.49 | - | -
ACKLEU__cytop: adp c+iv p c→atp c+3mba c | adp c ADP C10H12N5O10P2 + iv p c Isovaleryl phosphate -> 3mba c 3 methylbutanoic acid + atp c ATP C10H12N5O13P3 | cytosol | - | NP_215963 | -
NDPK1__cytop: atp c+gdp c⇌adp c+gtp c | gdp c GDP C10H12N5O11P2 + atp c ATP C10H12N5O13P3 <-> adp c ADP C10H12N5O10P2 + gtp c GTP C10H12N5O14P3 | cytosol | 2.7.4.6 | NP_215477 or NP_216237 | -
DRBK__cytop: atp c+drib c→2dr5p c+adp c+h c | drib c Deoxyribose C5H10O4 + atp c ATP C10H12N5O13P3 -> adp c ADP C10H12N5O10P2 + h c H+ + 2dr5p c 2-Deoxy-D-ribose 5-phosphate | cytosol | 2.7.1.15 | NP_218178 | -
DRPA__cytop: 2dr5p c→acald c+g3p c | 2dr5p c 2-Deoxy-D-ribose 5-phosphate -> acald c Acetaldehyde + g3p c Glyceraldehyde 3-phosphate | cytosol | 4.1.2.4 | NP_215634 | -
FACOAE140__cytop: h2o c+tdcoa c→coa c+h c+ttdca c | tdcoa c Tetradecanoyl-CoA (n-C14:0CoA) + h2o c H2O H2O -> h c H+ + ttdca c Tetradecanoate (n-C14:0) + coa c Coenzyme A | cytosol | 3.1.2.2 | NP_217276 or YP_177694 | -
GPDDA2__cytop: g3pe c+h2o c→etha c+glyc3p c+h c | g3pe c Sn-Glycero-3-phosphoethanolamine + h2o c H2O H2O -> h c H+ + glyc3p c Glycerol 3-phosphate + etha c Ethanolamine | cytosol | 3.1.4.46, 3.1.4.2 | NP_216903 | -
RNDR2b__cytop: gdp c+grxrd c→dgdp c+grxox c+h2o c | gdp c GDP C10H12N5O11P2 + grxrd c Glutaredoxin (reduced) -> dgdp c DGDP C10H12N5O10P2 + grxox c Glutaredoxin (oxidized) + h2o c H2O H2O | cytosol | - | - | -
G2PP__cytop: glyc2p c+h2o c→glyc c+pi c | glyc2p c Glycerol 2-phosphate + h2o c H2O H2O -> pi c Phosphate + glyc c Glycerol | cytosol | 3.1.3.19 | NP_215845 | -
AGM4PCPpp__cytop: anhgm4p p+h2o p→ala D p+anhgm3p p | h2o p H2O H2O + anhgm4p p N-Acetyl-D-glucosamine(anhydrous)N-Acetylmuramyl-tetrapeptide -> ala D p D-Alanine + anhgm3p p N-Acetyl-D-glucosamine(anhydrous)N-Acetylmuramyl-tripeptide | periplasm | - | - | -
AACTOOR__cytop: aact c+h2o c+o2 c→h2o2 c+mthgxl c+nh4 c | aact c Aminoacetone + h2o c H2O H2O + o2 c O2 O2 -> mthgxl c Methylglyoxal + h2o2 c Hydrogen peroxide + nh4 c Ammonium | cytosol | 1.4.3.4, 1.4.3.6, 1.4.3.21 | - | -
GLYOX3__cytop: h2o c+mthgxl c→h c+lac D c | mthgxl c Methylglyoxal + h2o c H2O H2O -> h c H+ + lac D c D-Lactate | cytosol | 4.2.1.130 | - | -
THRA2__cytop: athr L c→acald c+gly c | athr L c L-Allo-threonine -> acald c Acetaldehyde + gly c Glycine | cytosol | - | NP_218285 or NP_216057 | -
THRD_L__cytop: thr L c→2obut c+nh4 c | thr L c L-Threonine -> 2obut c 2-Oxobutanoate + nh4 c Ammonium | cytosol | 4.3.1.19 | NP_214928 or NP_215011 or NP_217017 or NP_217571 or YP_177814 or YP_177994 or NP_217740 | -
DXYLK__cytop: atp c+dxyl c→adp c+dxyl5p c+h c | atp c ATP C10H12N5O13P3 + dxyl c 1-deoxy-D-xylulose -> adp c ADP C10H12N5O10P2 + h c H+ + dxyl5p c 1-deoxy-D-xylulose 5-phosphate | cytosol | - | NP_217343 or NP_217731 | -
clpn2_ST__cytop: 14.0clpn140 p+76.0clpn160 p+4.0clpn161 p+2.0clpn180 p+3.0clpn181 p⇌2.0clpn2 ST p | 3 clpn181 p Cardiolipin (tetraoctadec-11-enoyl, n-C18:1) + 76 clpn160 p Cardiolipin (tetrahexadecanoyl, n-C16:0) + 2 clpn180 p Cardiolipin (tetraoctadecanoyl, n-C18:0) + 14 clpn140 p Cardiolipin (tetratetradecanoyl, n-C14:0) + 4 clpn161 p Cardiolipin (tetrahexadec-9-enoyl, n-C16:1) <-> 2 clpn2_ST_p_Membrane cardiolipin mixture | periplasm | - | - | -
SPP__cytop: h2o c+suc6p c→pi c+sucr c | suc6p c Sucrose 6-phosphate + h2o c H2O H2O -> pi c Phosphate + sucr_c_Sucrose C12H22O11 | cytosol | 3.1.3.24 | - | -
SUCR__cytop: h2o c+sucr c→fru c+glc D c | sucr_c_Sucrose C12H22O11 + h2o c H2O H2O -> fru c D-Fructose + glc D c D-Glucose | cytosol | 3.2.1.26, 3.2.1.20, 2.4.1.4, 2.4.1.9, 3.2.1.10, 3.2.1.48, 2.4.1.10 | NP_217990 | -
MLDEP2pp__cytop: h2o p+murein5px3p p→murein5p3p p | murein5px3p p Two disacharide linked murein units, pentapeptide corsslinked tripeptide (A2pm->A2pm) (middle of chain) + h2o p H2O H2O -> murein5p3p p Two linked disacharide pentapeptide and tripeptide murein units (uncrosslinked, middle of chain) | periplasm | - | - | -
XTSNH__cytop: h2o c+xtsn c→rib D c+xan c | xtsn c Xanthosine + h2o c H2O H2O -> rib D c D-Ribose + xan c Xanthine | cytosol | 3.2.2.1 | NP_216438 | -
TRE6PH__cytop: h2o c+tre6p c→g6p c+glc D c | tre6p c Alpha,alpha'-Trehalose 6-phosphate + h2o c H2O H2O -> glc D c D-Glucose + g6p c D-Glucose 6-phosphate | cytosol | 3.2.1.122, 3.2.1.93 | NP_216925 or NP_217990 | -
PDE1__cytop: camp c+h2o c→amp c+h c | h2o c H2O H2O + camp c CAMP C10H11N5O6P -> amp c AMP C10H12N5O7P + h c H+ | cytosol | 3.1.4.53, 3.1.4.17 | - | -
PROLPPOATPE160__cytop: pe160 c+glyceryl prolpp c→2agpe160 c+diglyceride prolpp c | pe160 c Phosphatidylethanolamine (dihexadecanoyl, n-C16:0) + glyceryl prolpp c Glyceryl Braun prolipoprotein -> diglyceride prolpp c Diglyceride Braun prolipoprotein + 2agpe160 c 2-Acyl-sn-glycero-3-phosphoethanolamine (n-C16:0) | cytosol | - | - | -
PAP_LLA__cytop: h2o c+0.01pa LLA c→pi c+0.0112dgr LLA c | 0.01 pa LLA c Phosphatidic acid Lactis specific + h2o c H2O H2O -> pi c Phosphate + 0.01 12dgr LLA c 1 2 diacylglycerol lactis specific | cytosol | - | - | -
FACOAE181__cytop: h2o c+odecoa c→coa c+h c+ocdcea c | h2o c H2O H2O + odecoa c Octadecenoyl-CoA (n-C18:1CoA) -> h c H+ + ocdcea c Octadecenoate (n-C18:1) + coa c Coenzyme A | cytosol | - | NP_217276 or YP_177694 | -
SLCYSS__cytop: acser c+tsul c→ac c+scys L c | acser c O-Acetyl-L-serine + tsul c Thiosulfate -> ac c Acetate + scys L c S-Sulfo-L-cysteine | cytosol | 2.5.1.47 | NP_218272 or NP_215632 or NP_215697 | -
CTECOAI6_copy2__cytop: tdecoa c→td2coa c | tdecoa c Tetradecenoyl-CoA (n-C14:1CoA) -> td2coa c Trans-Tetradec-2-enoyl-CoA | cytosol | 5.3.3.8 | YP_178004 | -
peptido_ST__cytop: murein5p5p p⇌2.0peptido ST p | murein5p5p p Two linked disacharide pentapeptide murein units (uncrosslinked, middle of chain) <-> 2 peptido_ST_p_Membrane murein mixture | periplasm | - | - | -
12dgr2_ST__cytop: 14.012dgr140 p+76.012dgr160 p+4.012dgr161 p+2.012dgr180 p+3.012dgr181 p⇌2.012dgr2 ST p | 76 12dgr160 p 1,2-Diacyl-sn-glycerol (dihexadecanoyl, n-C16:0) + 3 12dgr181 p 1,2-Diacyl-sn-glycerol (dioctadec-11-enoyl, n-C18:1) + 14 12dgr140 p 1,2-Diacyl-sn-glycerol (ditetradecanoyl, n-C14:0) + 4 12dgr161 p 1,2-Diacyl-sn-glycerol (dihexadec-9-enoyl, n-C16:1) + 2 12dgr180 p 1,2-Diacyl-sn-glycerol (dioctadecanoyl, n-C18:0) <-> 2 12dgr2_ST_p_Membrane 1,2-diacylglycerol mixture | periplasm | - | - | -
ENLIPIDAt1ex__cytop: LptA p+enlipidA p→enlipidA LptA p | LptA_p_Periplasmic lipid A binding protein + enlipidA p 1' Phosphoethanolamin lipidIVa C70H132N3O26P3 -> enlipidA LptA p 1' Phosphoethanolamin lipidIVa C70H132N3O26P3 | periplasm | - | - | -
CTECOAI7_copy2__cytop: hdcoa c→hdd2coa c | hdcoa c Hexadecenoyl-CoA (n-C16:1CoA) -> hdd2coa c Trans-Hexadec-2-enoyl-CoA | cytosol | 5.3.3.8 | YP_178004 | -
DHAD1__cytop: 23dhmb c→3mob c+h2o c | 23dhmb c (R)-2,3-Dihydroxy-3-methylbutanoate -> 3mob c 3-Methyl-2-oxobutanoate + h2o c H2O H2O | cytosol | 4.2.1.9 | NP_214943 | -
CLPNH120pp__cytop: clpn120 p+h2o p→h p+pa120 p+pg120 p | h2o p H2O H2O + clpn120 p Cardiolipin (tetradodecanoyl, n-C12:0) -> pa120 p 1,2-didodecanoyl-sn-glycerol 3-phosphate + h p H+ + pg120 p Phosphatidylglycerol (didodecanoyl, n-C12:0) | periplasm | - | - | -
APPK__cytop: atp c+app c→adp c+applp c | app c R-1-Amino-2-propanol + atp c ATP C10H12N5O13P3 -> adp c ADP C10H12N5O10P2 + applp c D-1-Aminopropan-2-ol O-phosphate | cytosol | - | - | -
PFK_2__cytop: atp c+tag6p D c→adp c+h c+tagdp D c | atp c ATP C10H12N5O13P3 + tag6p D c D-Tagatose 6-phosphate -> adp c ADP C10H12N5O10P2 + h c H+ + tagdp D c D-Tagatose 1,6-biphosphate | cytosol | 2.7.1.11, 2.7.1.144, 2.7.1.56 | NP_215315 or NP_216781 | -
HSK__cytop: atp c+hom L c→adp c+h c+phom c | hom L c L-Homoserine + atp c ATP C10H12N5O13P3 -> adp c ADP C10H12N5O10P2 + h c H+ + phom c O-Phospho-L-homoserine | cytosol | 2.7.1.39 | NP_215755 or NP_214731 | -
FABM__cytop: 2ttdeacp c⇌2ctdeacp c | 2ttdeacp c Trans Tetradec 2 enoyl acyl carrier protein <-> 2ctdeacp c Cis Tetradec 2 enoyl acyl carrier protein | cytosol | - | - | -
UDCPKr__cytop: atp c+udcp c→adp c+h c+udcpp c | udcp c Undecaprenol + atp c ATP C10H12N5O13P3 -> adp c ADP C10H12N5O10P2 + h c H+ + udcpp c Undecaprenyl phosphate | cytosol | - | NP_216301 | -
UPLA4NT__cytop: udcpp c+udpLa4n c→uLa4n c+udp c | udcpp c Undecaprenyl phosphate + udpLa4n c Uridine 5''-diphospho-{beta}-4-deoxy-4-amino-L-arabinose -> udp c UDP C9H11N2O12P2 + uLa4n c Undecaprenyl phosphate-4-amino-4-deoxy-L-arabinose | cytosol | - | NP_214570 | -
UPLA4FNT__cytop: udcpp c+udpLa4fn c→uLa4fn c+udp c | udcpp c Undecaprenyl phosphate + udpLa4fn c Uridine 5''-diphospho-{beta}-4-deoxy-4-formamido-L-arabinose -> uLa4fn c Undecaprenyl phosphate-4-amino-4-formyl-L-arabinose + udp c UDP C9H11N2O12P2 | cytosol | - | NP_214570 | -
UPLA4FNF__cytop: h2o c+uLa4fn c→for c+uLa4n c | uLa4fn c Undecaprenyl phosphate-4-amino-4-formyl-L-arabinose + h2o c H2O H2O -> for c Formate + uLa4n c Undecaprenyl phosphate-4-amino-4-deoxy-L-arabinose | cytosol | - | - | -
PAPPT3__cytop: udcpp c+ugmda c→uagmda c+ump c | udcpp c Undecaprenyl phosphate + ugmda c UDP-N-acetylmuramoyl-L-alanyl-D-glutamyl-meso-2,6-diaminopimeloyl-D-alanyl-D-alanine -> uagmda c Undecaprenyl-diphospho-N-acetylmuramoyl-L-alanyl-D-glutamyl-meso-2,6-diaminopimeloyl-D-alanyl-D-alanine + ump c UMP C9H11N2O9P | cytosol | 2.7.8.13 | NP_217471 | -
pe2_ST__cytop: 14.0pe140 p+76.0pe160 p+4.0pe161 p+2.0pe180 p+3.0pe181 p⇌2.0pe2 ST p | 2 pe180 p Phosphatidylethanolamine (dioctadecanoyl, n-C18:0) + 14 pe140 p Phosphatidylethanolamine (ditetradecanoyl, n-C14:0) + 76 pe160 p Phosphatidylethanolamine (dihexadecanoyl, n-C16:0) + 3 pe181 p Phosphatidylethanolamine (dioctadec-11-enoyl, n-C18:1) + 4 pe161 p Phosphatidylethanolamine (dihexadec-9enoyl, n-C16:1) <-> 2 pe2_ST_p_Membrane phosphatidylethanolamine mixture | periplasm | - | - | -
MTAN__cytop: 5mta c+h2o c→5mtr c+ade c | h2o c H2O H2O + 5mta c 5-Methylthioadenosine -> ade c Adenine + 5mtr c 5-Methylthio-D-ribose | cytosol | 3.2.2.16, 3.2.2.9 | NP_218334 | -
MTRK__cytop: 5mtr c+atp c→adp c+h c+5mdr1p c | 5mtr c 5-Methylthio-D-ribose + atp c ATP C10H12N5O13P3 -> adp c ADP C10H12N5O10P2 + h c H+ + 5mdr1p c 5-Methylthio-5-deoxy-D-ribose 1-phosphate | cytosol | 2.7.1.100 | - | -
MTRI__cytop: 5mdr1p c⇌5mdru1p c | 5mdr1p c 5-Methylthio-5-deoxy-D-ribose 1-phosphate <-> 5mdru1p c 5-Methylthio-5-deoxy-D-ribulose 1-phosphate | cytosol | 5.3.1.23 | - | -
MDRPD__cytop: 5mdru1p c→h2o c+dkmpp c | 5mdru1p c 5-Methylthio-5-deoxy-D-ribulose 1-phosphate -> dkmpp c 2,3-diketo-5-methylthio-1-phosphopentane + h2o c H2O H2O | cytosol | 4.2.1.109 | - | -
DKMPPD__cytop: h2o c+o2 c+dkmpp c→for c+2.0h c+pi c+2kmb c | dkmpp c 2,3-diketo-5-methylthio-1-phosphopentane + h2o c H2O H2O + o2 c O2 O2 -> pi c Phosphate + for c Formate + 2 h c H+ + 2kmb c 2-keto-4-methylthiobutyrate | cytosol | - | - | -
GTHRDHpp__cytop: gthrd p+h2o p→cgly p+glu L p | gthrd p Reduced glutathione + h2o p H2O H2O -> cgly p Cys Gly C5H10N2O3S + glu L p L-Glutamate | periplasm | 3.4.19.13 | NP_216155 or YP_177997 | -
2HH24DDH1_copy1__cytop: h2o c+2hh24dd c→24dhhed c | 2hh24dd c 2-Hydroxyhepta-2-4-dienedioate + h2o c H2O H2O -> 24dhhed c 2,4-Dihydroxyhept-2-enedioate | cytosol | - | NP_214899 | -
FACOAE161__cytop: h2o c+hdcoa c→coa c+h c+hdcea c | h2o c H2O H2O + hdcoa c Hexadecenoyl-CoA (n-C16:1CoA) -> h c H+ + hdcea c Hexadecenoate (n-C16:1) + coa c Coenzyme A | cytosol | - | NP_217276 or YP_177694 | -
MECDPS__cytop: 2p4c2me c→2mecdp c+cmp c | 2p4c2me c 2-phospho-4-(cytidine 5'-diphospho)-2-C-methyl-D-erythritol -> cmp c CMP C9H12N3O8P + 2mecdp c 2-C-methyl-D-erythritol 2,4-cyclodiphosphate | cytosol | 4.6.1.12 | NP_215689 | -
LACZ__cytop: h2o c+lcts c→gal c+glc D c | lcts c Lactose C12H22O11 + h2o c H2O H2O -> gal c D-Galactose + glc D c D-Glucose | cytosol | 3.2.1.108, 3.2.1.23 | NP_216582 | -
GALKr__cytop: atp c+gal c→adp c+gal1p c+h c | gal c D-Galactose + atp c ATP C10H12N5O13P3 -> adp c ADP C10H12N5O10P2 + h c H+ + gal1p c Alpha-D-Galactose 1-phosphate | cytosol | 2.7.1.6 | NP_214687 | -
AMALT1__cytop: malt c+malttr c→glc D c+maltttr c | malttr c Maltotriose C18H32O16 + malt c Maltose C12H22O11 -> maltttr c Maltotetraose + glc D c D-Glucose | cytosol | 2.4.1.25 | NP_217853 | -
AMALT2__cytop: malt c+maltttr c→glc D c+maltpt c | maltttr c Maltotetraose + malt c Maltose C12H22O11 -> maltpt c Maltopentaose + glc D c D-Glucose | cytosol | 2.4.1.25 | NP_217853 | -
AMALT3__cytop: malt c+maltpt c→glc D c+malthx c | maltpt c Maltopentaose + malt c Maltose C12H22O11 -> malthx c Maltohexaose + glc D c D-Glucose | cytosol | 2.4.1.25 | NP_217853 | -
AMALT4__cytop: malt c+malthx c→glc D c+malthp c | malthx c Maltohexaose + malt c Maltose C12H22O11 -> glc D c D-Glucose + malthp c Maltoheptaose | cytosol | 2.4.1.25 | NP_217853 | -
MCTP1App__cytop: murein5p5p p→ala D p+murein5px4p p | murein5p5p p Two linked disacharide pentapeptide murein units (uncrosslinked, middle of chain) -> ala D p D-Alanine + murein5px4p p Two disacharide linked murein units, pentapeptide crosslinked tetrapeptide (A2pm->D-ala) (middle of chain) | periplasm | - | NP_217351 | -
MLDCP1App__cytop: h2o p+murein5px4p p→alaala p+murein3px4p p | murein5px4p p Two disacharide linked murein units, pentapeptide crosslinked tetrapeptide (A2pm->D-ala) (middle of chain) + h2o p H2O H2O -> alaala p D-Alanyl-D-alanine + murein3px4p p Two disacharide linked murein units, tripeptide crosslinked tetrapeptide (A2pm->D-ala) (middle of chain) | periplasm | 3.4.17.13 | - | -
GTPDPK__cytop: atp c+gtp c→amp c+gdptp c+h c | atp c ATP C10H12N5O13P3 + gtp c GTP C10H12N5O14P3 -> amp c AMP C10H12N5O7P + gdptp c Guanosine 3'-diphosphate 5'-triphosphate + h c H+ | cytosol | 2.7.6.5 | NP_218307 | -
GDPTPDP__cytop: gdptp c+h2o c→gtp c+ppi c | gdptp c Guanosine 3'-diphosphate 5'-triphosphate + h2o c H2O H2O -> ppi c Diphosphate + gtp c GTP C10H12N5O14P3 | cytosol | 3.1.7.2 | NP_218307 | -
OP4ENH__cytop: h2o c+op4en c→4h2opntn c | op4en c 2-Oxopent-4-enoate + h2o c H2O H2O -> 4h2opntn c 4-Hydroxy-2-oxopentanoate | cytosol | 4.2.1.80 | NP_214899 | -
GUACYC__cytop: gtp c→35cgmp c+ppi c | gtp c GTP C10H12N5O14P3 -> ppi c Diphosphate + 35cgmp c 3',5'-Cyclic GMP | cytosol | 4.6.1.2, 4.6.1.1 | - | -
GNKr__cytop: atp c+glcn D c→6pgc c+adp c+h c | glcn__D_c_D Gluconate C6H11O7 + atp c ATP C10H12N5O13P3 -> adp c ADP C10H12N5O10P2 + h c H+ + 6pgc c 6-Phospho-D-gluconate | cytosol | 2.7.1.12 | NP_217343 or NP_217731 | -
EDD__cytop: 6pgc c→2ddg6p c+h2o c | 6pgc c 6-Phospho-D-gluconate -> 2ddg6p c 2-Dehydro-3-deoxy-D-gluconate 6-phosphate + h2o c H2O H2O | cytosol | 4.2.1.12 | NP_214943 | -
XYLK2__cytop: atp c+xylu L c→adp c+h c+xu5p L c | xylu L c L-Xylulose + atp c ATP C10H12N5O13P3 -> adp c ADP C10H12N5O10P2 + h c H+ + xu5p L c L-Xylulose 5-phosphate | cytosol | 2.7.1.53 | NP_217343 | -
GPDDA3__cytop: g3ps c+h2o c→glyc3p c+h c+ser L c | g3ps c Glycerophosphoserine + h2o c H2O H2O -> h c H+ + glyc3p c Glycerol 3-phosphate + ser L c L-Serine | cytosol | 3.1.4.46 | NP_216903 | -
GDPDPK__cytop: atp c+gdp c→amp c+h c+ppgpp c | gdp c GDP C10H12N5O11P2 + atp c ATP C10H12N5O13P3 -> amp c AMP C10H12N5O7P + ppgpp c Guanosine 3',5'-bis(diphosphate) + h c H+ | cytosol | 2.7.6.5 | NP_218307 | -
PPGPPDP__cytop: h2o c+ppgpp c→gdp c+ppi c | ppgpp c Guanosine 3',5'-bis(diphosphate) + h2o c H2O H2O -> gdp c GDP C10H12N5O11P2 + ppi c Diphosphate | cytosol | 3.1.7.2 | NP_218307 | -
2HH24DDH__cytop: h2o c+2hh24dd c→4h2kpi c | 2hh24dd c 2-Hydroxyhepta-2-4-dienedioate + h2o c H2O H2O -> 4h2kpi c 4-Hydroxy-2-ketopimelate | cytosol | - | NP_214899 | -
ACKILE__cytop: adp c+2mb p c→atp c+2mba c | adp c ADP C10H12N5O10P2 + 2mb p c 2 methylbutanoyl p -> 2mba c 2 methyl butanoic acid + atp c ATP C10H12N5O13P3 | cytosol | - | NP_215963 | -
4HTHRK__cytop: 4hthr c+atp c→adp c+h c+phthr c | 4hthr c 4-Hydroxy-L-threonine + atp c ATP C10H12N5O13P3 -> adp c ADP C10H12N5O10P2 + h c H+ + phthr c O-Phospho-4-hydroxy-L-threonine | cytosol | - | NP_215755 | -
ADNUC__cytop: adn c+h2o c→ade c+rib D c | adn c Adenosine + h2o c H2O H2O -> ade c Adenine + rib D c D-Ribose | cytosol | 3.2.2.1, 3.2.2.7, 3.2.2.8 | NP_216438 | -
FACOAE180__cytop: h2o c+stcoa c→coa c+h c+ocdca c | stcoa c Stearoyl-CoA (n-C18:0CoA) + h2o c H2O H2O -> h c H+ + ocdca c Octadecanoate (n-C18:0) + coa c Coenzyme A | cytosol | 3.1.2.2 | NP_217276 or YP_177694 | -
MLDCP3App__cytop: h2o p+murein5px3p p→alaala p+murein3px3p p | murein5px3p p Two disacharide linked murein units, pentapeptide corsslinked tripeptide (A2pm->A2pm) (middle of chain) + h2o p H2O H2O -> alaala p D-Alanyl-D-alanine + murein3px3p p Two disacharide linked murein units, tripeptide crosslinked tripeptide (A2pm->A2pm) (middle of chain) | periplasm | 3.4.17.13 | - | -
MLDEP1pp__cytop: h2o p+murein3px3p p→murein3p3p p | murein3px3p p Two disacharide linked murein units, tripeptide crosslinked tripeptide (A2pm->A2pm) (middle of chain) + h2o p H2O H2O -> murein3p3p p Two linked disacharide tripeptide murein units (uncrosslinked, middle of chain) | periplasm | - | - | -
CLPNH160pp__cytop: clpn160 p+h2o p→h p+pa160 p+pg160 p | clpn160 p Cardiolipin (tetrahexadecanoyl, n-C16:0) + h2o p H2O H2O -> pg160 p Phosphatidylglycerol (dihexadecanoyl, n-C16:0) + h p H+ + pa160 p 1,2-dihexadecanoyl-sn-glycerol 3-phosphate | periplasm | - | - | -
RNMK__cytop: atp c+rnam c→adp c+h c+nmn c | atp c ATP C10H12N5O13P3 + rnam c N Ribosylnicotinamide C11H15N2O5 -> nmn c NMN C11H14N2O8P + adp c ADP C10H12N5O10P2 + h c H+ | cytosol | 2.7.1.22 | NP_216712 | -
GUAPRT__cytop: gua c+prpp c→gmp c+ppi c | gua c Guanine + prpp c 5-Phospho-alpha-D-ribose 1-diphosphate -> gmp c GMP C10H12N5O8P + ppi c Diphosphate | cytosol | 2.4.2.7, 2.4.2.8, 2.4.2.22 | NP_218286 | -
SADT2__cytop: atp c+gtp c+h2o c+so4 c→aps c+gdp c+pi c+ppi c | so4 c Sulfate + atp c ATP C10H12N5O13P3 + h2o c H2O H2O + gtp c GTP C10H12N5O14P3 -> pi c Phosphate + gdp c GDP C10H12N5O11P2 + aps c Adenosine 5'-phosphosulfate + ppi c Diphosphate | cytosol | 2.7.7.4 | - | -
ATPPRT__cytop: atp c+prpp c→ppi c+prbatp c | prpp c 5-Phospho-alpha-D-ribose 1-diphosphate + atp c ATP C10H12N5O13P3 -> ppi c Diphosphate + prbatp c 1-(5-Phosphoribosyl)-ATP | cytosol | 2.4.2.17 | NP_217262 | -
HEX4__cytop: atp c+man c→adp c+h c+man6p c | man c D-Mannose + atp c ATP C10H12N5O13P3 -> adp c ADP C10H12N5O10P2 + h c H+ + man6p c D-Mannose 6-phosphate | cytosol | 2.7.1.1, 2.7.1.7 | - | -
MN6PP__cytop: h2o c+man6p c→man c+pi c | man6p c D-Mannose 6-phosphate + h2o c H2O H2O -> man c D-Mannose + pi c Phosphate | cytosol | - | YP_177617 | -
GLBRAN2__cytop: glycogen c→bglycogen c | glycogen c Glycogen C6H10O5 -> bglycogen c Branching glycogen | cytosol | 2.4.1.18 | NP_216954 | -
GLDBRAN2__cytop: bglycogen c→glycogen c | bglycogen c Branching glycogen -> glycogen c Glycogen C6H10O5 | cytosol | 2.4.1.18 | NP_215664 | -
PNTK__cytop: atp c+pnto R c→4ppan c+adp c+h c | pnto R c (R)-Pantothenate + atp c ATP C10H12N5O13P3 -> adp c ADP C10H12N5O10P2 + h c H+ + 4ppan c D-4'-Phosphopantothenate | cytosol | 2.7.1.33 | NP_217638 | -
URIC__cytop: 2.0h2o c+o2 c+urate c→alltn c+co2 c+h2o2 c | urate c Urate C5H4N4O3 + 2 h2o c H2O H2O + o2 c O2 O2 -> h2o2 c Hydrogen peroxide + co2 c CO2 CO2 + alltn c Allantoin | cytosol | 1.7.3.3 | - | -
PGPP_LLA__cytop: h2o c+0.01pgp LLA c→pi c+0.01pg LLA c | 0.01 pgp LLA c Phosphatidylglycerophosphate lactis specific + h2o c H2O H2O -> pi c Phosphate + 0.01 pg LLA c Phospatidylglycerol Lactis specific | cytosol | - | - | -
HMBS__cytop: h2o c+4.0ppbng c→hmbil c+4.0nh4 c | 4 ppbng c Porphobilinogen + h2o c H2O H2O -> hmbil c Hydroxymethylbilane + 4 nh4 c Ammonium | cytosol | 4.3.1.8, 2.5.1.61 | NP_215162 | -